AGORA2 Enterococcus faecalis B2557: Peptide metabolism
Organism: Enterococcus faecalis B2557
18 reactions and 2 genes.

1. Hydrolysis of L-alanyl-L-aspartate, EC 3.4.11.23
   L-alanyl-L-aspartate + H2O ⇌ L-alanine + L-aspartate  (cytosol)
   Genes: SA3_RS14880 or SA3_RS08920

2. Hydrolysis of L-alanyl-L-glutamine, EC 3.4.11.23
   L-alanyl-L-glutamine + H2O ⇌ L-alanine + L-glutamine  (cytosol)
   Genes: SA3_RS14880 or SA3_RS08920

3. Hydrolysis of L-alanyl-L-glutamate, EC 3.4.11.23
   L-alanyl-L-glutamate + H2O ⇌ L-alanine + L-glutamate  (cytosol)
   Genes: SA3_RS14880 or SA3_RS08920

4. Hydrolysis of L-alanylglycine, EC 3.4.11.23
   L-alanylglycine + H2O ⇌ L-alanine + Glycine  (cytosol)
   Genes: SA3_RS14880 or SA3_RS08920

5. Hydrolysis of L-alanyl-L-histidine, EC 3.4.11.23
   L-alanyl-L-histidine + H2O ⇌ L-alanine + L-histidine  (cytosol)
   Genes: SA3_RS14880 or SA3_RS08920

6. Hydrolysis of L-alanyl-L-leucine, EC 3.4.11.23
   L-alanyl-L-leucine + H2O ⇌ L-alanine + L-leucine  (cytosol)
   Genes: SA3_RS14880 or SA3_RS08920

7. Hydrolysis of L-alanyl-L-threonine, EC 3.4.11.23
   L-alanyl-L-threonine + H2O ⇌ L-alanine + L-threonine  (cytosol)
   Genes: SA3_RS14880 or SA3_RS08920

8. Hydrolysis of L-methionyl-L-alanine, EC 3.4.11.23
   H2O + L-methionyl-L-alanine ⇌ L-alanine + L-methionine  (cytosol)
   Genes: SA3_RS14880 or SA3_RS08920

9. Hydrolysis of Glycyl-L-methionine, EC 3.4.11.23
   Glycyl-L-methionine + H2O ⇌ Glycine + L-methionine  (cytosol)
   Genes: SA3_RS14880 or SA3_RS08920

10. Hydrolysis of Glycyl-L-asparagine, EC 3.4.11.23
   Glycyl-L-asparagine + H2O ⇌ L-asparagine + Glycine  (cytosol)
   Genes: SA3_RS14880 or SA3_RS08920

11. Hydrolysis of Glycyl-L-aspartate, EC 3.4.11.23
   Glycyl-L-aspartate + H2O ⇌ L-aspartate + Glycine  (cytosol)
   Genes: SA3_RS14880 or SA3_RS08920

12. Hydrolysis of Glycyl-L-glutamine, EC 3.4.11.23
   Glycyl-L-glutamine + H2O ⇌ L-glutamine + Glycine  (cytosol)
   Genes: SA3_RS14880 or SA3_RS08920

13. Hydrolysis of Glycyl-L-glutamate, EC 3.4.11.23
   Glycyl-L-glutamate + H2O ⇌ L-glutamate + Glycine  (cytosol)
   Genes: SA3_RS14880 or SA3_RS08920

14. Hydrolysis of Glycylleucine, EC 3.4.11.2
   Glycylleucine + H2O ⇌ Glycine + L-leucine  (cytosol)
   Genes: SA3_RS14880 or SA3_RS08920

15. Hydrolysis of Glycylphenylalanine, EC 3.4.11.2
   Glycylphenylalanine + H2O ⇌ Glycine + L-phenylalanine  (cytosol)
   Genes: SA3_RS14880 or SA3_RS08920

16. Hydrolysis of Prolylglycine, EC 3.4.13.18
   Glycylproline + H2O ⇌ Glycine + L-proline  (cytosol)
   Genes: SA3_RS14880 or SA3_RS08920

17. Hydrolysis of Glycyl-L-tyrosine, EC 3.4.11.23
   Glycyl-L-tyrosine + H2O ⇌ Glycine + L-tyrosine  (cytosol)
   Genes: SA3_RS14880 or SA3_RS08920

18. Gly-Cys aminopeptidase
   Gly-Cys + H2O → L-cysteine + Glycine  (cytosol)
   Genes: SA3_RS14880 or SA3_RS08920